Pyrimidine catabolism in Moraxella catarrhalis RH4
Subsystem of AGORA2 Moraxella catarrhalis RH4, a genome-scale metabolic model of Moraxella catarrhalis RH4, version 2.01. It holds 11 reactions and 6 genes.
Reactions are grouped by the subsystem they have in other AGORA2 strains.

- 5,6-dihydrouracil + H2O => N-carbamoyl-beta-alaninate + H+ in the cytoplasm. Dihydropyrimidinase (5, 6-Dihydrouracil) (EC 3.5.2.2), encoded by g.3162.peg.39.
- 5,6-dihydrothymine + H2O => 3-Ureidoisobutyrate + H+ in the cytoplasm. Dihydropyrimidinase (Dihydrothymine) (EC 3.5.2.2), encoded by g.3162.peg.39.
- dUTP + H2O => dUMP + H+ + Diphosphate in the cytoplasm. DUTP Diphosphatase (EC 3.6.1.-, 3.6.1.23, 3.6.1.9), encoded by g.3162.peg.486 or g.3162.peg.562.
- dUMP + H2O => Deoxyuridine + phosphate in the cytoplasm. 5-Nucleotidase (dUMP) (EC 3.1.3.5, 3.1.3.89), encoded by g.3162.peg.1815.
- dCMP + H2O => Deoxycytidine + phosphate in the cytoplasm. 5-Nucleotidase (dCMP) (EC 3.1.3.5, 3.1.3.89), encoded by g.3162.peg.1815.
- Deoxycytidine + H2O + H+ => Deoxyuridine + Ammonium in the cytoplasm. Deoxycytidine Deaminase (EC 3.5.4.5), encoded by g.3162.peg.235.
- CMP + H2O => Cytidine + phosphate in the cytoplasm. 5-Nucleotidase (CMP) (EC 3.1.3.5, 3.1.3.91), encoded by g.3162.peg.1815.
- Cytidine + H2O + H+ => Ammonium + Uridine in the cytoplasm. Cytidine Deaminase (EC 3.5.4.5), encoded by g.3162.peg.235.
- dTMP + H2O => phosphate + Thymidine in the cytoplasm. 5-Nucleotidase (dTMP) (EC 3.1.3.35, 3.1.3.5, 3.1.3.89), encoded by g.3162.peg.1815.
- H2O + P1,P4-Bis(5-uridyl) tetraphosphate; UppppU <=> 2 H+ + UMP + UTP in the cytoplasm. P1,P4-Bis(5-nucleosyl)-tetraphosphate nucleotidohydrolase (EC 3.6.1.17), encoded by g.3162.peg.1514.
- H2O + UMP => phosphate + Uridine in the cytoplasm. 5-Nucleotidase (UMP) (EC 3.1.3.5), encoded by g.3162.peg.1815.